Valine, leucine, and isoleucine metabolism in Eubacterium ventriosum ATCC 27560
Subsystem of EMBL GEMs Eubacterium ventriosum ATCC 27560, a genome-scale metabolic model of Eubacterium ventriosum ATCC 27560. It holds 15 reactions and 11 genes.
The model file names no subsystems; reactions are grouped by the subsystem or pathway that their identifiers have in BiGG, VMH, KEGG or MetaCyc, so a group may be only a fragment of its pathway.

reaction | equation | compartment | EC | gene rule | PMID
Acetolactate synthase | H+ + 2 Pyruvate -> (S)-2-Acetolactate + CO2 | cytosol | 2.2.1.6 | WP_040446031.1 or (ilvN [WP_005360691_1] and WP_040446031.1) or (NQ558_RS01865 [WP_005361962_1] and WP_040446031.1) | -
Ketol-acid reductoisomerase (2,3-dihydroxy-3-methylbutanoate) | (R)-2,3-Dihydroxy-3-methylbutanoate + NADP+ <-> (S)-2-Acetolactate + H+ + NADPH | cytosol | 1.1.1.86 | ilvC [WP_040446384_1] | -
Dihydroxy-acid dehydratase (2,3-dihydroxy-3-methylbutanoate) | (R)-2,3-Dihydroxy-3-methylbutanoate -> 3-Methyl-2-oxobutanoate + H2O | cytosol | 4.2.1.9 | ilvD [WP_005359444_1] | -
2-isopropylmalate synthase | 3-Methyl-2-oxobutanoate + Acetyl-CoA + H2O -> 3-Carboxy-3-hydroxy-4-methylpentanoate + CoA + H+ | cytosol | 2.3.3.13 | NQ558_RS05535 [WP_005358841_1] | -
2-isopropylmalate hydratase | 2-Isopropylmaleate + H2O <-> 3-Carboxy-3-hydroxy-4-methylpentanoate | cytosol | 4.2.1.33 | leuC [WP_005360700_1] and leuD [WP_005360702_1] | -
Valine transaminase | 2-Oxoglutarate + L-Valine <-> 3-Methyl-2-oxobutanoate + L-Glutamate | cytosol | 2.6.1.6 | WP_005363799.1 | -
Isoleucine transaminase | 2-Oxoglutarate + L-Isoleucine <-> (S)-3-Methyl-2-oxopentanoate + L-Glutamate | cytosol | 2.6.1.42 | WP_005363799.1 | -
Leucine transaminase | 2-Oxoglutarate + L-Leucine <-> 4-Methyl-2-oxopentanoate + L-Glutamate | cytosol | 2.6.1.67 | WP_005363799.1 | -
3-isopropylmalate dehydrogenase | 3-Carboxy-2-hydroxy-4-methylpentanoate + NAD+ -> 3-Carboxy-4-methyl-2-oxopentanoate + H+ + NADH | cytosol | 1.1.1.85 | leuB [WP_040446029_1] | -
2-Oxo-4-methyl-3-carboxypentanoate decarboxylation | 3-Carboxy-4-methyl-2-oxopentanoate + H+ -> 4-Methyl-2-oxopentanoate + CO2 | cytosol | 1.1.1.85 | leuB [WP_040446029_1] (can also be spontaneous) | -
3-isopropylmalate dehydratase | 3-Carboxy-2-hydroxy-4-methylpentanoate <-> 2-Isopropylmaleate + H2O | cytosol | 4.2.1.33 | leuC [WP_005360700_1] and leuD [WP_005360702_1] | -
L-threonine deaminase | L-Threonine -> 2-Oxobutanoate + Ammonium | cytosol | 4.3.1.19 | ilvA [WP_005362734_1] | -
2-aceto-2-hydroxybutanoate synthase | 2-Oxobutanoate + H+ + Pyruvate -> (S)-2-Aceto-2-hydroxybutanoate + CO2 | cytosol | 2.2.1.6 | (ilvN [WP_005360691_1] and WP_040446031.1) or (NQ558_RS01865 [WP_005361962_1] and WP_040446031.1) | -
Ketol-acid reductoisomerase (2-Acetolactate) | (S)-2-Aceto-2-hydroxybutanoate + H+ + NADPH <-> (R)-2,3-Dihydroxy-3-methylpentanoate + NADP+ | cytosol | 1.1.1.86 | ilvC [WP_040446384_1] | -
Dihydroxy-acid dehydratase (2,3-dihydroxy-3-methylpentanoate) | (R)-2,3-Dihydroxy-3-methylpentanoate -> (S)-3-Methyl-2-oxopentanoate + H2O | cytosol | 4.2.1.9 | ilvD [WP_005359444_1] | -

Genes: ilvN, WP_040446031.1, NQ558_RS01865, ilvD, WP_005363799.1, leuB, leuC, leuD, NQ558_RS05535, ilvC, ilvA